CA (cumbof/muODE): NAD de novo biosynthesis IV (anaerobic)
Organism: an organism or community that the file does not name
6 reactions and 3 genes.

1. ATP:nicotinamide-nucleotide adenylyltransferase, EC 2.7.7.18
   ATP + Nicotinamide ribonucleotide <=> PPi + NAD  (cytosol)

2. glycerone phosphate:iminosuccinate alkyltransferase (cyclizing), EC 2.5.1.72
   Iminoaspartate + Glycerone-phosphate => 2 H2O + Phosphate + Quinolinate  (cytosol)
   Genes: AAVN02000004_1_133

3. Nicotinate-nucleotide:pyrophosphate phosphoribosyltransferase (carboxylating), EC 2.4.2.19
   H+ + PRPP + Quinolinate => PPi + CO2 + Nicotinate ribonucleotide  (cytosol)
   Genes: AAVN02000004_1_131

4. ATP:nicotinamide-nucleotide adenylyltransferase, EC 2.7.7.18
   ATP + Nicotinate ribonucleotide <=> PPi + Deamido-NAD  (cytosol)

5. deamido-NAD+:ammonia ligase (AMP-forming), EC 6.3.5.1
   ATP + NH3 + Deamido-NAD => PPi + 2 H+ + AMP + NAD  (cytosol)
   Genes: AAVN02000001_1_370

6. Deamido-NAD+:L-glutamine amido-ligase (AMP-forming), EC 6.3.5.1
   H2O + ATP + L-Glutamine + Deamido-NAD => PPi + 2 H+ + L-Glutamate + AMP + NAD  (cytosol)
   Genes: AAVN02000001_1_370